520.1019 (emmamglass/ProbioticsAndWomensHealth): Glutathione metabolism
Organism: Bordetella pertussis
12 reactions and 18 genes.
The model file names no subsystems; reactions are grouped by the subsystem or pathway that their identifiers have in BiGG, VMH, KEGG or MetaCyc, so a group may be only a fragment of its pathway.
Identifiers like bpe:BP3052 are KEGG genes, often of other species, which seem to stand in for this genome's matching genes.

1. (5-Glutamyl)-peptide:amino-acid 5-glutamyltransferase (rxn11997_c), EC 2.3.2.2
   R-S-Glutathione + H2O <=> R-S-Cysteinylglycine + L-Glutamate  (cytosol)
   Genes: bpe:BP3052 or bpe:BP3107 or bpe:BP2693 or bpe:BP0252 or bbh:BN112_4172

2. Glutathione Gamma-Glutamylaminopeptidase (rxn33431_c), EC 2.3.2.2, 3.4.19.13
   H2O + GSH <=> L-Glutamate + Cys-Gly  (cytosol)
   Genes: bpe:BP3052 or bpe:BP3107 or bpe:BP2693 or bpe:BP0252 or bbh:BN112_4172

3. Gamma-Glutamylcysteine Synthetase (rxn27893_c), EC 6.3.2.2
   ATP + L-Glutamate + L-Cysteine => gamma-Glutamylcysteine + ADP + Phosphate + H+  (cytosol)
   Genes: asu:Asuc_1947 or bpe:BP0598 or hcv:FTV88_0636

4. Glutathione Synthase (rxn27892_c), EC 6.3.2.3
   ATP + Glycine + gamma-Glutamylcysteine => ADP + Phosphate + GSH + H+  (cytosol)
   Genes: bpe:BP1499

5. Glutathione:L-Amino-Acid 5-Glutamyltransferase (rxn05952_c), EC 2.3.2.2
   L-Amino acid + GSH <=> (5-L-Glutamyl)-L-amino acid + Cys-Gly  (cytosol)
   Genes: bpe:BP3052 or bpe:BP3107 or bpe:BP2693 or bpe:BP0252 or bbh:BN112_4172

6. L-cysteinylglycine dipeptidase (rxn32991_c), EC 3.4.11.1, 3.4.11.2, 3.4.11.23
   H2O + Cys-Gly <=> Glycine + L-Cysteine  (cytosol)
   Genes: bpe:BP2421 or bpe:BP0869

7. Cytosol Aminopeptidase (rxn31689_c), EC 3.4.11.1, 3.4.11.2, 3.4.11.23
   H2O + R-S-Cysteinylglycine <=> Glycine + R-S-Alanine  (cytosol)
   Genes: bpe:BP2421 or bpe:BP0869

8. Glutathione Reductase (Nadph) (rxn32133_c), EC 1.6.4.2, 1.8.1.7
   Oxidized glutathione + NADPH + H+ <=> NADP + 2 GSH  (cytosol)
   Genes: bpet:B1917_1900

9. GLUTATHIONE PEROXIDASE 6 (rxn33349_c), EC 1.11.1.9
   H2O2 + 2 GSH => 2 H2O + Oxidized glutathione  (cytosol)
   Genes: cbut:ATN24_18025 or bpe:BP1301

10. 5-OXOPROLINASE-(ATP-HYDROLYSING)-RXN (rxn30590_c), EC 3.5.2.9
   5-Oxoproline + 2 H2O + ATP <=> ADP + Phosphate + L-Glutamate + H+  (cytosol)
   Genes: bpe:BP1895

11. Isocitrate Dehydrogenase (Nadp+) (rxn33806_c), EC 1.1.1.42
   NADP + Isocitrate => NADPH + CO2 + 2-Oxoglutarate  (cytosol)
   Genes: bpe:BP2488

12. S-adenosylmethioninamine:cadaverine 3-aminopropyltransferase (rxn12049_c), EC 2.5.1.16
   Cadaverine + S-Adenosylmethioninamine <=> Aminopropylcadaverine + H+ + 5-Methylthioadenosine  (cytosol)
   Genes: cti:RALTA_A2142 or bbh:BN112_0552